Streptomycin biosynthesis in Zobellia galactanivorans
Subsystem of Zobellia_galactanivorans_SEED_model (sandialabs/RetSynth), a genome-scale metabolic model of Zobellia galactanivorans. It holds 6 reactions and 16 genes.
The model file names no subsystems; reactions are grouped by the subsystem or pathway that their identifiers have in BiGG, VMH, KEGG or MetaCyc, so a group may be only a fragment of its pathway.

1. dTTP:alpha-D-glucose-1-phosphate thymidylyltransferase, EC 2.7.7.33
   TTP + Glucose-1-phosphate <-> dTDPglucose + PPi  (cytosol_0)
   Genes: kb|g.27051.CDS.1366 or kb|g.27051.CDS.276

2. dTDPglucose 4,6-hydro-lyase, EC 4.2.1.46
   dTDPglucose -> dTDP-4-oxo-6-deoxy-D-glucose + H2O  (cytosol_0)
   Genes: kb|g.27051.CDS.3737 or kb|g.27051.CDS.1003 or kb|g.27051.CDS.3815 or kb|g.27051.CDS.1840

3. dTDP-4-dehydro-6-deoxy-D-glucose 3,5-epimerase, EC 5.1.3.13
   dTDP-4-oxo-6-deoxy-D-glucose <-> dTDP-4-oxo-L-rhamnose  (cytosol_0)
   Genes: kb|g.27051.CDS.1234

4. dTDP-6-deoxy-L-mannose:NADP+ 4-oxidoreductase, EC 1.1.1.133
   NADP + dTDP-rhamnose <-> dTDP-4-oxo-L-rhamnose + H+ + NADPH  (cytosol_0)
   Genes: kb|g.27051.CDS.1588

5. myo-Inositol:NAD+ 2-oxidoreductase, EC 1.1.1.18
   L-Inositol + NAD <-> H+ + 2-Inosose + NADH  (cytosol_0)
   Genes: kb|g.27051.CDS.2461 or kb|g.27051.CDS.3241 or kb|g.27051.CDS.901 or kb|g.27051.CDS.2661 or kb|g.27051.CDS.3437 or kb|g.27051.CDS.3063 or kb|g.27051.CDS.4281

6. ATP:D-glucose 6-phosphotransferase, EC 2.7.1.1
   D-Glucose + ATP <-> D-glucose-6-phosphate + ADP  (cytosol_0)
   Genes: kb|g.27051.CDS.3127